Fatty acid biosynthesis in Chlamydia trachomatis L2b/795
Subsystem of Path2Models BMID000000142205, a genome-scale metabolic model of Chlamydia trachomatis L2b/795. It holds 43 reactions and 11 genes.
The model assigns no subsystems; reactions are grouped by the KEGG pathway of their KEGG reaction, so a group may be only a fragment of its pathway. Arrows are two-way because the pipeline did not curate directions.

- H(+) + NADH(2-) + (2E)-Octadecenoyl-[acp] <-> Octadecanoyl-[acyl-carrier protein] + NAD(+) in the intracellular. R07765 (EC 1.3.1.93), encoded by L2B795_00105.
- H(+) + NADH(2-) + trans-Hexadec-2-enoyl-[acp] <-> NAD(+) + palmitoyl-[acyl-carrier protein] in the intracellular. Hexadecanoyl-[acyl-carrier protein]:malonyl-CoA C-acyltransferase(decarboxylating, oxoacyl- and enoyl-reducing) (EC 1.3.1.9, 2.3.1.86), encoded by L2B795_00105.
- CO(2) + 3-Oxostearoyl-[acp] + holo-[acyl-carrier protein] <-> carboxyacetyl-[acyl-carrier protein] + palmitoyl-[acyl-carrier protein] in the intracellular. R07762 (EC 2.3.1.179, 2.3.1.199, 2.3.1.41), encoded by L2B795_00818.
- H(+) + trans-Hexadec-2-enoyl-[acp] + NADPH <-> NADP(+) + palmitoyl-[acyl-carrier protein] in the intracellular. Hexadecanoyl-[acyl-carrier protein:malonyl-CoA C-acyltransferase(decarboxylating, oxoacyl- and enoyl-reducing and thioester-hydrolysing) (EC 1.3.1.10, 2.3.1.85), encoded by L2B795_00105.
- H(+) + 3-Oxostearoyl-[acp] + NADPH <-> 3-Hydroxyoctadecanoyl-[acp] + NADP(+) in the intracellular. R07763 (EC 1.1.1.100), encoded by L2B795_00243.
- H2O + (2E)-Octadecenoyl-[acp] <-> 3-Hydroxyoctadecanoyl-[acp] in the intracellular. R07764 (EC 4.2.1.134), encoded by L2B795_00559.
- H(+) + 3-oxopalmitoyl-[acyl-carrier protein] + NADPH <-> (3R)-3-Hydroxypalmitoyl-[acyl-carrier protein] + NADP(+) in the intracellular. (3R)-3-Hydroxypalmitoyl-[acyl-carrier-protein]:NADP+ oxidoreductase (EC 1.1.1.100, 2.3.1.85, 2.3.1.86), encoded by L2B795_00243.
- H2O + trans-Hexadec-2-enoyl-[acp] <-> (3R)-3-Hydroxypalmitoyl-[acyl-carrier protein] in the intracellular. (3R)-3-Hydroxypalmitoyl-[acyl-carrier-protein] hydro-lyase (EC 2.3.1.85, 2.3.1.86, 4.2.1.59, 4.2.1.61), encoded by L2B795_00559.
- H(+) + 3-Oxotetradecanoyl-[acp] + NADPH <-> (3R)-3-Hydroxytetradecanoyl-[acyl-carrier protein] + NADP(+) in the intracellular. (3R)-3-Hydroxytetradecanoyl-[acyl-carrier-protein]:NADP+ oxidoreductase (EC 1.1.1.100, 2.3.1.85, 2.3.1.86), encoded by L2B795_00243.
- H2O + trans-Tetradec-2-enoyl-[acp] <-> (3R)-3-Hydroxytetradecanoyl-[acyl-carrier protein] in the intracellular. (3R)-3-Hydroxypalmitoyl-[acyl-carrier-protein] hydro-lyase (EC 2.3.1.85, 2.3.1.86, 4.2.1.59, 4.2.1.61), encoded by L2B795_00559.
- H(+) + 3-Oxododecanoyl-[acp] + NADPH <-> (R)-3-Hydroxydodecanoyl-[acp] + NADP(+) in the intracellular. (3R)-3-Hydroxydodecanoyl-[acyl-carrier-protein]:NADP+ oxidoreductase (EC 1.1.1.100, 2.3.1.85, 2.3.1.86), encoded by L2B795_00243.
- H2O + trans-Dodec-2-enoyl-[acp] <-> (R)-3-Hydroxydodecanoyl-[acp] in the intracellular. (3R)-3-Hydroxybutanoyl-[acyl-carrier-protein] hydro-lyase (EC 2.3.1.85, 2.3.1.86, 4.2.1.58, 4.2.1.59, 4.2.1.60, 4.2.1.61), encoded by L2B795_00559.
- H(+) + 3-Oxodecanoyl-[acp] + NADPH <-> (3R)-3-Hydroxydecanoyl-[acyl-carrier protein] + NADP(+) in the intracellular. (3R)-3-Hydroxydecanoyl-[acyl-carrier-protein]:NADP+ oxidoreductase (EC 1.1.1.100, 2.3.1.85, 2.3.1.86), encoded by L2B795_00243.
- H2O + trans-Dec-2-enoyl-[acp] <-> (3R)-3-Hydroxydecanoyl-[acyl-carrier protein] in the intracellular. (3R)-3-Hydroxybutanoyl-[acyl-carrier-protein] hydro-lyase (EC 2.3.1.85, 2.3.1.86, 4.2.1.58, 4.2.1.59, 4.2.1.60, 4.2.1.61), encoded by L2B795_00559.
- H(+) + 3-Oxooctanoyl-[acp] + NADPH <-> (3R)-3-Hydroxyoctanoyl-[acyl-carrier protein] + NADP(+) in the intracellular. (3R)-3-Hydroxyoctanoyl-[acyl-carrier-protein]:NADP+ oxidoreductase (EC 1.1.1.100, 2.3.1.85, 2.3.1.86), encoded by L2B795_00243.
- H2O + trans-Oct-2-enoyl-[acp] <-> (3R)-3-Hydroxyoctanoyl-[acyl-carrier protein] in the intracellular. (3R)-3-Hydroxybutanoyl-[acyl-carrier-protein] hydro-lyase (EC 2.3.1.85, 2.3.1.86, 4.2.1.58, 4.2.1.59, 4.2.1.61), encoded by L2B795_00559.
- H(+) + 3-Oxohexanoyl-[acp] + NADPH <-> (R)-3-Hydroxyhexanoyl-[acp] + NADP(+) in the intracellular. (3R)-3-Hydroxyhexanoyl-[acyl-carrier-protein]:NADP+ oxidoreductase (EC 1.1.1.100, 2.3.1.85, 2.3.1.86), encoded by L2B795_00243.
- H2O + trans-Hex-2-enoyl-[acp] <-> (R)-3-Hydroxyhexanoyl-[acp] in the intracellular. (3R)-3-Hydroxybutanoyl-[acyl-carrier-protein] hydro-lyase (EC 2.3.1.85, 2.3.1.86, 4.2.1.58, 4.2.1.59), encoded by L2B795_00559.
- H(+) + acetoacetyl-[acyl-carrier protein] + NADPH <-> NADP(+) + (3R)-3-Hydroxybutanoyl-[acyl-carrier protein] in the intracellular. (3R)-3-Hydroxybutanoyl-[acyl-carrier protein]:NADP+ oxidoreductase (EC 1.1.1.100, 2.3.1.85, 2.3.1.86), encoded by L2B795_00243.
- H2O + But-2-enoyl-[acyl-carrier protein] <-> (3R)-3-Hydroxybutanoyl-[acyl-carrier protein] in the intracellular. (3R)-3-Hydroxybutanoyl-[acyl-carrier-protein] hydro-lyase (EC 4.2.1.58, 4.2.1.59), encoded by L2B795_00559.
- H(+) + trans-Tetradec-2-enoyl-[acp] + NADPH <-> NADP(+) + myristoyl-[acyl-carrier protein] in the intracellular. Tetradecanoyl-[acyl-carrier protein]:malonyl-CoA C-acyltransferase(decarboxylating, oxoacyl- and enoyl-reducing and thioester-hydrolysing) (EC 1.3.1.10, 2.3.1.85), encoded by L2B795_00105.
- CO(2) + 3-oxopalmitoyl-[acyl-carrier protein] + holo-[acyl-carrier protein] <-> carboxyacetyl-[acyl-carrier protein] + myristoyl-[acyl-carrier protein] in the intracellular. Tetradecanoyl-[acyl-carrier protein]:malonyl-[acyl-carrier-protein] C-acyltransferase (decarboxylating) (EC 2.3.1.179, 2.3.1.180, 2.3.1.41, 2.3.1.85, 2.3.1.86), encoded by L2B795_00818.
- acetyl-[acyl-carrier protein] + carboxyacetyl-[acyl-carrier protein] <-> acetoacetyl-[acyl-carrier protein] + CO(2) + holo-[acyl-carrier protein] in the intracellular. Acyl-[acyl-carrier-protein]:malonyl-[acyl-carrier-protein] C-acyltransferase (decarboxylating) (EC 2.3.1.179, 2.3.1.180, 2.3.1.41, 2.3.1.85, 2.3.1.86), encoded by L2B795_00245 or L2B795_00818.
- CoA + acetyl-[acyl-carrier protein] <-> acetyl-CoA(4-) + holo-[acyl-carrier protein] in the intracellular. acetyl-CoA:[acyl-carrier-protein] S-acetyltransferase (EC 2.3.1.179, 2.3.1.180, 2.3.1.38, 2.3.1.41, 2.3.1.85, 2.3.1.86), encoded by L2B795_00245 or MetaCyc_GJU4_863_MONOMER.
- CO(2) + 3-Oxotetradecanoyl-[acp] + holo-[acyl-carrier protein] <-> carboxyacetyl-[acyl-carrier protein] + a dodecanoyl-[acp] in the intracellular. dodecanoyl-[acyl-carrier-protein]:malonyl-[acyl-carrier-protein] C-acyltransferase (decarboxylating) (EC 2.3.1.179, 2.3.1.180, 2.3.1.41, 2.3.1.85, 2.3.1.86), encoded by L2B795_00818.
- H(+) + NADH(2-) + trans-Dodec-2-enoyl-[acp] <-> a dodecanoyl-[acp] + NAD(+) in the intracellular. Dodecanoyl-[acyl-carrier protein]:malonyl-CoA C-acyltransferase(decarboxylating, oxoacyl- and enoyl-reducing) (EC 1.3.1.9, 2.3.1.86), encoded by L2B795_00105.
- H(+) + trans-Dodec-2-enoyl-[acp] + NADPH <-> NADP(+) + a dodecanoyl-[acp] in the intracellular. Dodecanoyl-[acyl-carrier protein]: malonyl-CoA C-acyltransferase(decarboxylating, oxoacyl- and enoyl-reducing and thioester-hydrolysing) (EC 1.3.1.10, 2.3.1.85), encoded by L2B795_00105.
- H2O + a dodecanoyl-[acp] <-> H(+) + laurate + holo-[acyl-carrier protein] in the intracellular. Dodecanoyl-[acyl-carrier-protein] hydrolase (EC 3.1.2.14, 3.1.2.21), no gene assigned.
- CO(2) + 3-Oxododecanoyl-[acp] + holo-[acyl-carrier protein] <-> decanoyl-[acyl-carrier protein] + carboxyacetyl-[acyl-carrier protein] in the intracellular. Decanoyl-[acyl-carrier protein]:malonyl-[acyl-carrier-protein] C-acyltransferase (decarboxylating) (EC 2.3.1.179, 2.3.1.180, 2.3.1.41, 2.3.1.85, 2.3.1.86), encoded by L2B795_00818.
- H(+) + NADH(2-) + trans-Dec-2-enoyl-[acp] <-> decanoyl-[acyl-carrier protein] + NAD(+) in the intracellular. Decanoyl-[acyl-carrier protein]:malonyl-CoA C-acyltransferase(decarboxylating, oxoacyl- and enoyl-reducing) (EC 1.3.1.9, 2.3.1.86), encoded by L2B795_00105.
- H(+) + trans-Dec-2-enoyl-[acp] + NADPH <-> decanoyl-[acyl-carrier protein] + NADP(+) in the intracellular. Decanoyl-[acyl-carrier protein]:malonyl-CoA C-acyltransferase(decarboxylating, oxoacyl- and enoyl-reducing and thioester-hydrolysing) (EC 1.3.1.10, 2.3.1.85), encoded by L2B795_00105.
- H(+) + trans-Oct-2-enoyl-[acp] + NADPH <-> NADP(+) + octanoyl-[acyl-carrier protein] in the intracellular. Octanoyl-[acyl-carrier protein]:malonyl-CoA C-acyltransferase(decarboxylating, oxoacyl- and enoyl-reducing and thioester-hydrolysing) (EC 1.3.1.10, 2.3.1.85), encoded by L2B795_00105.
- H(+) + trans-Hex-2-enoyl-[acp] + NADPH <-> Hexanoyl-[acp] + NADP(+) in the intracellular. Hexanoyl-[acyl-carrier protein]:oxoacyl- and enoyl-reducing and thioester-hydrolysing) (EC 1.3.1.10, 2.3.1.85), encoded by L2B795_00105.
- CO(2) + 3-Oxooctanoyl-[acp] + holo-[acyl-carrier protein] <-> carboxyacetyl-[acyl-carrier protein] + Hexanoyl-[acp] in the intracellular. hexanoyl-[acyl-carrier protein]:malonyl-[acyl-carrier-protein] C-acyltransferase (decarboxylating) (EC 2.3.1.179, 2.3.1.180, 2.3.1.41, 2.3.1.85, 2.3.1.86), encoded by L2B795_00818.
- H(+) + NADH(2-) + trans-Hex-2-enoyl-[acp] <-> Hexanoyl-[acp] + NAD(+) in the intracellular. Hexanoyl-[acyl-carrier protein]:malonyl-CoA C-acyltransferase(decarboxylating, oxoacyl- and enoyl-reducing) (EC 1.3.1.9, 2.3.1.86), encoded by L2B795_00105.
- H(+) + NADH(2-) + trans-Tetradec-2-enoyl-[acp] <-> myristoyl-[acyl-carrier protein] + NAD(+) in the intracellular. Tetradecanoyl-[acyl-carrier protein]:malonyl-CoA C-acyltransferase(decarboxylating, oxoacyl- and enoyl-reducing) (EC 1.3.1.9, 2.3.1.86), encoded by L2B795_00105.
- H(+) + NADH(2-) + trans-Oct-2-enoyl-[acp] <-> NAD(+) + octanoyl-[acyl-carrier protein] in the intracellular. Octanoyl-[acyl-carrier protein]:malonyl-CoA C-acyltransferase(decarboxylating, oxoacyl- and enoyl-reducing) (EC 1.3.1.9, 2.3.1.86), encoded by L2B795_00105.
- H(+) + NADH(2-) + But-2-enoyl-[acyl-carrier protein] <-> Butyryl-[acp] + NAD(+) in the intracellular. Butyryl-[acyl-carrier protein]:malonyl-CoA C-acyltransferase(decarboxylating, oxoacyl- and enoyl-reducing) (EC 1.3.1.9, 2.3.1.86), encoded by L2B795_00105.
- CO(2) + 3-Oxohexanoyl-[acp] + holo-[acyl-carrier protein] <-> carboxyacetyl-[acyl-carrier protein] + Butyryl-[acp] in the intracellular. butyryl-[acyl-carrier protein]:malonyl-[acyl-carrier-protein] C-acyltransferase (decarboxylating) (EC 2.3.1.179, 2.3.1.180, 2.3.1.41, 2.3.1.85, 2.3.1.86), encoded by L2B795_00818.
- H(+) + But-2-enoyl-[acyl-carrier protein] + NADPH <-> Butyryl-[acp] + NADP(+) in the intracellular. Butyryl-[acyl-carrier protein]:malonyl-CoA C-acyltransferase(decarboxylating, oxoacyl- and enoyl-reducing and thioester-hydrolysing) (EC 1.3.1.10), encoded by L2B795_00105.
- CO(2) + 3-Oxodecanoyl-[acp] + holo-[acyl-carrier protein] <-> carboxyacetyl-[acyl-carrier protein] + octanoyl-[acyl-carrier protein] in the intracellular. Octanoyl-[acyl-carrier protein]:malonyl-[acyl-carrier-protein] C-acyltransferase (decarboxylating) (EC 2.3.1.179, 2.3.1.180, 2.3.1.41, 2.3.1.85, 2.3.1.86), encoded by L2B795_00818.
- CoA + carboxyacetyl-[acyl-carrier protein] <-> malonyl-CoA(5-) + holo-[acyl-carrier protein] in the intracellular. Malonyl-CoA:[acyl-carrier-protein] S-malonyltransferase (EC 2.3.1.0, 2.3.1.39, 2.3.1.85, 2.3.1.86), encoded by L2B795_00244.
- H(+) + malonyl-CoA(5-) + ADP + phosphate <-> acetyl-CoA(4-) + ATP + bicarbonate in the intracellular. Acetyl-CoA:carbon-dioxide ligase (ADP-forming) (EC 6.4.1.2), encoded by L2B795_00125 or L2B795_00126 or L2B795_00271 or L2B795_00299.